One subsystem of 1284663.3 (emmamglass/Bacterial_Pathogens_GENRE_Database), a genome-scale metabolic model of Lactiplantibacillus plantarum ZJ316: 3 reactions and 3 genes.
The model file names no subsystems; reactions are grouped by the subsystem or pathway that their identifiers have in BiGG, VMH, KEGG or MetaCyc, so a group may be only a fragment of its pathway.
Gene identifiers with a prefix, such as lpt:zj316_2252, appear to be sequence matches in KEGG and can belong to other species.

1. Glutamate Racemase, EC 5.1.1.3
   L-Glutamate <=> D-Glutamate  (cytosol)
   Genes: lpt:zj316_2252

2. UDP-N-acetylmuramoyl-L-alanine:D-glutamate ligase(ADP-forming), EC 6.3.2.9
   UDP-N-acetylmuramoyl-L-alanine + ATP + D-Glutamate => UDP-N-acetylmuramoyl-L-alanyl-D-glutamate + ADP + Phosphate + H+  (cytosol)
   Genes: lpl:lp_2197

3. UDP-N-acetylmuramate:L-alanine ligase (ADP-forming), EC 6.3.2.8
   ATP + L-Alanine + UDP-MurNAc => ADP + Phosphate + H+ + UDP-N-acetylmuramoyl-L-alanine  (cytosol)
   Genes: lpj:JDM1_1222

Genes: lpt:zj316_2252, lpl:lp_2197, lpj:JDM1_1222

Subsystem: D-Glutamine and D-glutamate metabolism